Path2Models BMID000000142236: Polyketide sugar unit biosynthesis
Organism: Listeria monocytogenes serotype 7 str. SLCC2482
4 reactions and 4 genes.
The model assigns no subsystems; reactions are grouped by the KEGG pathway of their KEGG reaction, so a group may be only a fragment of its pathway. Arrows are two-way because the pipeline did not curate directions.

reaction | equation | compartment | EC | gene rule | PMID
dTDP-6-deoxy-L-talose:NADP+ 4-oxidoreductase | H(+) + dTDP-4-dehydro-6-deoxy-L-mannose(2-) + NADPH ⇌ NADP(+) + dTDP-6-deoxy-beta-L-mannose | intracellular | 1.1.1.133, 1.1.1.134 | LMOSLCC2482_1128 | -
dTDP-4-dehydro-6-deoxy-D-glucose 3,5-epimerase | dTDP-4-dehydro-6-deoxy-L-mannose(2-) ⇌ dTDP-4-dehydro-6-deoxy-alpha-D-glucose | intracellular | 5.1.3.13 | LMOSLCC2482_1125 | -
dTDPglucose 4,6-hydro-lyase | H2O + dTDP-4-dehydro-6-deoxy-alpha-D-glucose ⇌ dTDP-alpha-D-glucose | intracellular | 4.2.1.46 | LMOSLCC2482_1127 | -
dTTP:alpha-D-glucose-1-phosphate thymidylyltransferase | H(+) + diphosphate(3-) + dTDP-alpha-D-glucose ⇌ H(+) + dTTP(3-) + alpha-D-glucose 1-phosphate(2-) | intracellular | 2.7.7.24, 2.7.7.33 | LMOSLCC2482_1124 | -

Genes: LMOSLCC2482_1128, LMOSLCC2482_1125, LMOSLCC2482_1127, LMOSLCC2482_1124